# De Novo Triacylglycerol Biosynthesis TG(16:0/18:3(9Z,12Z,15Z)/20:4(5Z,8Z,11Z,14Z)) (SMP0074039, PW075055)

Organism: Bos taurus
Category: Metabolic

## Description
A triglyceride (TG, triacylglycerol, TAG, or triacylglyceride) is an ester derived from glycerol and three fatty acids. Triglycerides are the main constituents of body fat in humans and other animals, as well as vegetable fat. They are also present in the blood to enable the bidirectional transference of adipose fat and blood glucose from the liver, and are a major component of human skin oils (Wikipedia). De novo biosynthesis of triglycerides is also known as the phosphatidic acid pathway, and it is mainly associated with the liver and adipose tissue. All membrane-localized enzymes are coloured dark green in the image. First, dihydroxyacetone phosphate (or glycerone phosphate) from glycolysis is used by the cytosolic enzyme glycerol-3-phosphate dehydrogenase [NAD(+)] to synthesize sn-glycerol 3-phosphate. Second, the mitochondrial outer membrane enzyme glycerol-3-phosphate acyltransferase esterifies an acyl-group to the sn-1 position of sn-glycerol 3-phosphate to form 1-acyl-sn-glycerol 3-phosphate (lysophosphatidic acid or LPA). The next three steps are localized to the endoplasmic reticulum membrane. The enzyme 1-acyl-sn-glycerol-3-phosphate acyltransferase converts LPA into phosphatidic acid (1,2-diacyl-sn-glycerol 3-phosphate) by esterifying an acyl-group to the sn-2 position of the glycerol backbone. Next, magnesium-dependent phosphatidate phosphatase catalyzes the conversion of phosphatidic acid into diacylglycerol. Last, the enzyme diacylglycerol O-acyltransferase synthesizes triacylglycerol from diacylglycerol and a fatty acyl-CoA.

## Reactions and transport
1. NADH + Dihydroxyacetone phosphate + Hydrogen Ion => NAD + Glycerol 3-phosphate; catalyst: Glycerol-3-phosphate dehydrogenase [NAD(+)], cytoplasmic (GPD1)
2. Palmityl-CoA + Glycerol 3-phosphate => Coenzyme A + LPA(16:0/0:0); catalyst: Dihydroxyacetone phosphate acyltransferase (GNPAT)
3. Transport: LPA(16:0/0:0) [Mitochondrial Outer Membrane] => LPA(16:0/0:0) [Endoplasmic Reticulum Membrane]
4. alpha-Linolenoyl-CoA + LPA(16:0/0:0) => Coenzyme A + PA(16:0/18:3(9Z,12Z,15Z)); catalyst: 1-acyl-sn-glycerol-3-phosphate acyltransferase alpha (AGPAT1)
5. Water + PA(16:0/18:3(9Z,12Z,15Z)) => DG(16:0/18:3(9Z,12Z,15Z)/0:0) + Phosphate; catalyst: Lipin 1 (LPIN1)
6. DG(16:0/18:3(9Z,12Z,15Z)/0:0) + Arachidonyl-CoA => Coenzyme A + TG(16:0/18:3(9Z,12Z,15Z)/20:4(5Z,8Z,11Z,14Z)); catalyst: Diacylglycerol O-acyltransferase 1 (DGAT1)

## Linked pathways
Glycolysis via Dihydroxyacetone phosphate

## Proteins
Glycerol-3-phosphate dehydrogenase [NAD(+)], cytoplasmic (GPD1, Q5EA88); Dihydroxyacetone phosphate acyltransferase (GNPAT, A4IF87); Lipin 1 (LPIN1, E1BPE8); Diacylglycerol O-acyltransferase 1 (DGAT1, Q8MK44); 1-acyl-sn-glycerol-3-phosphate acyltransferase alpha (AGPAT1, Q95JH2)

## Metabolites
Arachidonyl-CoA; Coenzyme A; DG(16:0/18:3(9Z,12Z,15Z)/0:0); Dihydroxyacetone phosphate; Glycerol 3-phosphate; Hydrogen Ion; LPA(16:0/0:0); NAD; NADH; PA(16:0/18:3(9Z,12Z,15Z)); Palmityl-CoA; Phosphate; TG(16:0/18:3(9Z,12Z,15Z)/20:4(5Z,8Z,11Z,14Z)); Water; alpha-Linolenoyl-CoA